Cardiolipin Biosynthesis CL(16:0/18:1(9Z)/18:1(9Z)/18:3(6Z,9Z,12Z)) (SMP0083634, PW084652)

Organism: Caenorhabditis elegans
Category: Metabolite Pathway / Metabolic

Summary
Cardiolipin (CL) is an important component of the inner mitochondrial membrane where it constitutes about 20% of the total lipid composition. It is essential for the optimal function of numerous enzymes that are involved in mitochondrial energy metabolism (Wikipedia). Cardiolipin biosynthesis occurs mainly in the mitochondria, but there also exists an alternative synthesis route for CDP-diacylglycerol that takes place in the endoplasmic reticulum. This second route may supplement this pathway. All membrane-localized enzymes are coloured dark green in the image. First, dihydroxyacetone phosphate (or glycerone phosphate) from glycolysis is used by the cytosolic enzyme glycerol-3-phosphate dehydrogenase [NAD(+)] to synthesize sn-glycerol 3-phosphate. Second, the mitochondrial outer membrane enzyme glycerol-3-phosphate acyltransferase esterifies an acyl-group to the sn-1 position of sn-glycerol 3-phosphate to form 1-acyl-sn-glycerol 3-phosphate (lysophosphatidic acid or LPA). Third, the enzyme 1-acyl-sn-glycerol-3-phosphate acyltransferase converts LPA into phosphatidic acid (PA or 1,2-diacyl-sn-glycerol 3-phosphate) by esterifying an acyl-group to the sn-2 position of the glycerol backbone. PA is then transferred to the inner mitochondrial membrane to continue cardiolipin synthesis. Fourth, magnesium-dependent phosphatidate cytidylyltransferase catalyzes the conversion of PA into CDP-diacylglycerol. Fifth, CDP-diacylglycerol--glycerol-3-phosphate 3-phosphatidyltransferase synthesizes phosphatidylglycerophosphate (PGP). Sixth, phosphatidylglycerophosphatase and protein-tyrosine phosphatase dephosphorylates PGP to form phosphatidylglycerol (PG). Last, cardiolipin synthase catalyzes the synthesis of cardiolipin by transferring a phosphatidyl group from a second CDP-diacylglycerol to PG.

Reactions
1. NADH + Dihydroxyacetone phosphate + Hydrogen Ion => NAD + Glycerol 3-phosphate; catalyst: Glycerol-3-phosphate dehydrogenase [NAD(+)], cytoplasmic (gpdh-2)
2. Palmityl-CoA + Glycerol 3-phosphate => Coenzyme A + LPA(16:0/0:0); catalyst: Probable glycerol-3-phosphate acyltransferase, mitochondrial (acl-6)
3. Oleoyl-CoA + LPA(16:0/0:0) => Coenzyme A + PA(16:0/18:1(9Z)); catalyst: Putative 1-acyl-sn-glycerol-3-phosphate acyltransferase acl-1 (acl-1)
4. Transport: PA(16:0/18:1(9Z)) [Mitochondrial Outer Membrane] => PA(16:0/18:1(9Z)) [Mitochondrial Inner Membrane]
5. PA(16:0/18:1(9Z)) + Cytidine triphosphate => CDP-DG(16:0/18:1(9Z)) + Pyrophosphate; catalyst: Phosphatidate cytidylyltransferase (cdgs-1); EC 2.7.7.41
6. CDP-DG(16:0/18:1(9Z)) + Glycerol 3-phosphate => Cytidine monophosphate + PGP(16:0/18:1(9Z)); catalyst: CDP-diacylglycerol--glycerol-3-phosphate 3-phosphatidyltransferase (pgs-1); EC 2.7.8.5
7. Water + PGP(16:0/18:1(9Z)) => PG(16:0/18:1(9Z)) + Phosphate; catalyst: Uncharacterized protein (F13D11.3)
8. CDP-DG(18:1(9Z)/18:3(6Z,9Z,12Z)) + PG(16:0/18:1(9Z)) => Cytidine monophosphate + CL(16:0/18:1(9Z)/18:1(9Z)/18:3(6Z,9Z,12Z)); catalyst: Probable cardiolipin synthase (CMP-forming) (crls-1)

Linked pathways
Glycolysis via Dihydroxyacetone phosphate

Proteins
Probable glycerol-3-phosphate dehydrogenase 2 (gpdh-2, P34517); Probable cardiolipin synthase (CMP-forming) (crls-1, O01916); Uncharacterized protein (F13D11.3, Q19388); CDP-diacylglycerol--glycerol-3-phosphate 3-phosphatidyltransferase (pgs-1, Q9BL79); Phosphatidate cytidylyltransferase (cdgs-1, P53439); Putative 1-acyl-sn-glycerol-3-phosphate acyltransferase acl-1 (acl-1, Q93841); Probable glycerol-3-phosphate acyltransferase, mitochondrial (acl-6, Q22949)

Metabolites
CDP-DG(16:0/18:1(9Z)); CDP-DG(18:1(9Z)/18:3(6Z,9Z,12Z)); CL(16:0/18:1(9Z)/18:1(9Z)/18:3(6Z,9Z,12Z)); Coenzyme A; Cytidine monophosphate; Cytidine triphosphate; Dihydroxyacetone phosphate; Glycerol 3-phosphate; Hydrogen Ion; LPA(16:0/0:0); NAD; NADH; Oleoyl-CoA; PA(16:0/18:1(9Z)); PG(16:0/18:1(9Z)); PGP(16:0/18:1(9Z)); Palmityl-CoA; Phosphate; Pyrophosphate; Water

References
PMID 22409430, PMID 28978773, PMID 26121959, PMID 7906398, PMID 9851916, PMID 24449268